Ubiquinone and other terpenoid-quinone biosynthesis in Pasteurella multocida
Subsystem of KBase model GCF_000754275.1, a genome-scale metabolic model of Pasteurella multocida. It holds 17 reactions and 17 genes.
The model file names no subsystems; reactions are grouped by the subsystem or pathway that their identifiers have in BiGG, VMH, KEGG or MetaCyc, so a group may be only a fragment of its pathway.

1. L-Tyrosine:2-oxoglutarate aminotransferase, EC 2.6.1.1, 2.6.1.5, 2.6.1.57
   2-Oxoglutarate + L-Tyrosine <-> L-Glutamate + p-hydroxyphenylpyruvate  (cytosol)
   Genes: (DR93_RS07125 and DR93_RS01050) or (DR93_RS03765 and DR93_RS08230)

2. chorismate pyruvate-lyase (4-hydroxybenzoate-forming), EC 4.1.3.40
   Chorismate -> Pyruvate + 4-Hydroxybenzoate  (cytosol)
   Genes: DR93_RS05220

3. solanesyl-diphosphate:4-hydroxybenzoate nonaprenyltransferase, EC 2.5.1.39
   4-Hydroxybenzoate + Solanesyl diphosphate <-> PPi + H+ + Nonaprenyl-4-hydroxybenzoate  (cytosol)
   Genes: DR93_RS00885

4. all-trans-octaprenyl-diphosphate:4-hydroxybenzoate 3-octaprenyltransferase, EC 2.5.1.-, 2.5.1.39
   4-Hydroxybenzoate + Farnesylfarnesylgeraniol -> PPi + H+ + 3-Octaprenyl-4-hydroxybenzoate  (cytosol)
   Genes: DR93_RS00885

5. 3-octaprenyl-4-hydroxybenzoate carboxy-lyase, EC 4.1.1.-
   H+ + 3-Octaprenyl-4-hydroxybenzoate -> CO2 + 2-Octaprenylphenol  (cytosol)
   Genes: DR93_RS09070 or DR93_RS07510

6. rxn03394, EC 1.14.13.-
   NADPH + O2 + H+ + 2-Octaprenylphenol -> H2O + NADP + 2-Octaprenyl-6-hydroxyphenol  (cytosol)
   Genes: DR93_RS03300

7. S-adenosyl-L-methionine:3-(all-trans-octaprenyl)benzene-1,2-diol 2-O-methyltransferase, EC 2.1.1.222
   S-Adenosyl-L-methionine + 2-Octaprenyl-6-hydroxyphenol <-> S-Adenosyl-homocysteine + H+ + 2-Octaprenyl-6-methoxyphenol  (cytosol)
   Genes: DR93_RS08240

8. 3-demethylubiquinone-9 3-o-methyltransferase, EC 2.1.1.64
   S-Adenosyl-L-methionine + 2-Octaprenyl-3-methyl-5-hydroxy-6-methoxy-1,4-benzoquinone <-> S-Adenosyl-homocysteine + H+ + Ubiquinone-8  (cytosol)
   Genes: DR93_RS08240

9. Chorismate hydroxymutase, EC 5.4.4.2, 5.4.99.6
   Chorismate <-> Isochorismate  (cytosol)
   Genes: DR93_RS09940 or DR93_RS09940

10. 2-succinyl-5-enolpyruvyl-6-hydroxy-3-cyclohexene-1-carboxylate synthase, EC 2.2.1.9
   2-Oxoglutarate + H+ + Isochorismate -> CO2 + 2-Succinyl-5-enolpyruvyl-6-hydroxy-3-cyclohexene-1-carboxylate  (cytosol)
   Genes: DR93_RS09935

11. 2-succinyl-6-hydroxy-2,4-cyclohexadiene-1-carboxylate synthase, EC 4.2.99.20
   2-Succinyl-5-enolpyruvyl-6-hydroxy-3-cyclohexene-1-carboxylate -> Pyruvate + SHCHC  (cytosol)
   Genes: DR93_RS09930

12. (1R,6R)-6-hydroxy-2-succinylcyclohexa-2,4-diene-1-carboxylate hydrolyase (2-succinylbenzoate-forming), EC 4.2.1.113
   SHCHC -> H2O + Succinylbenzoate  (cytosol)
   Genes: DR93_RS04265

13. O-Succinylbenzoate:CoA ligase (AMP-forming), EC 6.2.1.26
   ATP + CoA + Succinylbenzoate -> PPi + AMP + H+ + Succinylbenzoyl-CoA  (cytosol)
   Genes: DR93_RS05545

14. O-Succinylbenzoyl-CoA 1,4-dihydroxy-2-naphthoate-lyase, EC 4.1.3.36
   Succinylbenzoyl-CoA -> CoA + 1-4-Dihydroxy-2-naphthoate  (cytosol)
   Genes: DR93_RS04260

15. 4-(2-carboxyphenyl)-4-oxobutanoyl-CoA dehydratase (cyclizing), EC 4.1.3.36
   H+ + Succinylbenzoyl-CoA -> H2O + 1,4-Dihydroxy-2-naphthoyl-CoA  (cytosol)
   Genes: DR93_RS04260

16. rxn03397_c0, EC 2.1.1.201
   S-Adenosyl-L-methionine + 2-Octaprenyl-6-methoxy-1,4-benzoquinone -> S-Adenosyl-homocysteine + H+ + 2-Octaprenyl-3-methyl-6-methoxy-1,4-benzoquinone  (cytosol)

17. 2-Octaprenyl-3-methyl-6-methoxy-1,4-benzoquinone ,NADPH2:oxygen oxidoreductase, EC 1.14.13.-
   NADPH + O2 + H+ + 2-Octaprenyl-3-methyl-6-methoxy-1,4-benzoquinone -> H2O + NADP + 2-Octaprenyl-3-methyl-5-hydroxy-6-methoxy-1,4-benzoquinone  (cytosol)
   Genes: DR93_RS04745

Genes: DR93_RS04260, DR93_RS08240, DR93_RS00885, DR93_RS09930, DR93_RS07125, DR93_RS01050, DR93_RS03765, DR93_RS08230, DR93_RS05220, DR93_RS04745, DR93_RS09070, DR93_RS07510, DR93_RS09935, DR93_RS03300, DR93_RS05545, DR93_RS09940, DR93_RS04265